One subsystem of AGORA2 Ralstonia pickettii OR214, a genome-scale metabolic model of Ralstonia pickettii OR214, version 2.01: 9 reactions and 8 genes.

1. Ferrochelatase, Cytosol
   Fe2+ + Protoporphyrin => 2 proton + Protoheme  (cytosol)
   Genes: OR214_RS14815
   MetaNetX MNXR70157

2. Heme O synthase, EC 2.5.1.-
   Farnesyl diphosphate + Water + Protoheme => Heme O + Diphosphate  (cytosol)
   Genes: OR214_RS18805
   MetaNetX MNXR83103

3. glutamate-1-semialdehyde aminotransferase, EC 5.4.3.8
   L-Glutamate 1-semialdehyde <=> 5-Amino-4-oxopentanoate  (cytosol)
   Genes: OR214_RS09255
   MetaNetX MNXR2422

4. Porphobilinogen Synthase, EC 4.2.1.24
   2 5-Amino-4-oxopentanoate => 2 Water + proton + Porphobilinogen  (cytosol)
   Genes: OR214_RS21340
   Rhea 24067; KEGG R00036; MetaNetX MNXR103095

5. Hydroxymethylbilane Synthase, EC 2.5.1.61, 4.3.1.8
   Water + 4 Porphobilinogen => Hydroxymethylbilane + 4 Ammonium  (cytosol)
   Genes: OR214_RS24780
   Rhea 13188; KEGG R00084; MetaNetX MNXR100658

6. Uroporphyrinogen-Iii Synthase, EC 4.2.1.75
   Hydroxymethylbilane => Water + Uroporphyrinogen III  (cytosol)
   Genes: OR214_RS24775
   KEGG R03165; MetaNetX MNXR105139

7. Uroporphyrinogen Decarboxylase (Uroporphyrinogen Iii), EC 4.1.1.37
   4 proton + Uroporphyrinogen III => 4 Carbon dioxide + Coproporphyrinogen III  (cytosol)
   Genes: OR214_RS06815
   KEGG R03197; MetaNetX MNXR105140

8. Coproporphyrinogen Oxidase (O2 Required), EC 1.3.3.3
   Coproporphyrinogen III + 2 proton + O2 => 2 Carbon dioxide + 2 Water + Protoporphyrinogen IX  (cytosol)
   Genes: OR214_RS12380
   Rhea 18260; KEGG R03220; MetaNetX MNXR96880

9. uroporphyrinogen decarboxylase (uroporphyrinogen I), EC 4.1.1.37
   UroporphyrinogenI + 4 proton => 4 Carbon dioxide + Coproporphyrinogen I  (cytosol)
   Genes: OR214_RS06815
   MetaNetX MNXR5289

Genes: OR214_RS12380, OR214_RS14815, OR214_RS09255, OR214_RS18805, OR214_RS24780, OR214_RS21340, OR214_RS24775, OR214_RS06815

Subsystem: Heme synthesis